One subsystem of Lactobacillus delbrueckii subsp. delbrueckii DSM 20074 = JCM 1012 (Tjmoutinho/Lactobacillus), a genome-scale metabolic model of Lactobacillus delbrueckii subsp. delbrueckii DSM 20074 = JCM 1012: 6 reactions and 6 genes.
The model file names no subsystems; reactions are grouped by the subsystem or pathway that their identifiers have in BiGG, VMH, KEGG or MetaCyc, so a group may be only a fragment of its pathway.

- Xylose <=> D-Lyxulose in the cytosol. D-xylose aldose-ketose-isomerase (EC 5.3.1.5), encoded by 1423823_._3_._peg_._584.
- UTP + Glucose-1-phosphate <=> PPi + UDP-glucose in the cytosol. UTP:alpha-D-glucose-1-phosphate uridylyltransferase (EC 2.7.7.9), encoded by 1423823_._3_._peg_._448.
- H2O + Digalacturonate <=> 2 D-Galacturonate in the cytosol. rxn05122 (EC 3.2.1.67), encoded by 1423823_._3_._peg_._1176.
- NADP + L-Lyxitol <=> NADPH + H+ + L-Arabinose in the cytosol. L-Arabitol:NADP+ 1-oxidoreductase (EC 1.1.1.21), encoded by 1423823_._3_._peg_._1433.
- L-Arabinose <=> L-Ribulose in the cytosol. L-Arabinose aldose-ketose-isomerase (EC 5.3.1.4), encoded by 1423823_._3_._peg_._1741.
- L-Xylulose 1-phosphate <=> Glycerone-phosphate + Glycolaldehyde in the cytosol. L-xylulose 1-phosphate glycolaldehyde-lyase (glycerone-phosphate-forming) (EC 4.1.2.19), encoded by 1423823_._3_._peg_._194.

Subsystem: Pentose and glucuronate interconversions